# Cardiolipin Biosynthesis CL(i-13:0/i-16:0/18:0/23:0) (SMP0515573)

Organism: Mus musculus
Category: Metabolite Pathway / Metabolic

## Summary
Cardiolipin (CL) is an important component of the inner mitochondrial membrane where it constitutes about 20% of the total lipid composition. It is essential for the optimal function of numerous enzymes that are involved in mitochondrial energy metabolism (Wikipedia). Cardiolipin biosynthesis occurs mainly in the mitochondria, but there also exists an alternative synthesis route for CDP-diacylglycerol that takes place in the endoplasmic reticulum. This second route may supplement this pathway. All membrane-localized enzymes are coloured dark green in the image. First, dihydroxyacetone phosphate (or glycerone phosphate) from glycolysis is used by the cytosolic enzyme glycerol-3-phosphate dehydrogenase [NAD(+)] to synthesize sn-glycerol 3-phosphate. Second, the mitochondrial outer membrane enzyme glycerol-3-phosphate acyltransferase esterifies an acyl-group to the sn-1 position of sn-glycerol 3-phosphate to form 1-acyl-sn-glycerol 3-phosphate (lysophosphatidic acid or LPA). Third, the enzyme 1-acyl-sn-glycerol-3-phosphate acyltransferase converts LPA into phosphatidic acid (PA or 1,2-diacyl-sn-glycerol 3-phosphate) by esterifying an acyl-group to the sn-2 position of the glycerol backbone. PA is then transferred to the inner mitochondrial membrane to continue cardiolipin synthesis. Fourth, magnesium-dependent phosphatidate cytidylyltransferase catalyzes the conversion of PA into CDP-diacylglycerol. Fifth, CDP-diacylglycerol--glycerol-3-phosphate 3-phosphatidyltransferase synthesizes phosphatidylglycerophosphate (PGP). Sixth, phosphatidylglycerophosphatase and protein-tyrosine phosphatase dephosphorylates PGP to form phosphatidylglycerol (PG). Last, cardiolipin synthase catalyzes the synthesis of cardiolipin by transferring a phosphatidyl group from a second CDP-diacylglycerol to PG. It requires a divalent metal cation cofactor.

## References
PMID 3027100, PMID 3755721, PMID 3015943, PMID 1721057, PMID 16682971, PMID 16141072